AGORA2 Ralstonia pickettii OR214, a genome-scale metabolic model of Ralstonia pickettii OR214: subsystems with one or two reactions

1. 3-Hydroxypropionyl-CoA hydro-lyase
   3-hydroxypropanoyl-CoA(4-) ⇌ H2O + acryloyl-CoA(4-)  (cytosol)
   Genes: OR214_RS24905 or OR214_RS05385 or OR214_RS14135 or OR214_RS02520 or OR214_RS01205 or OR214_RS18205 or OR214_RS18190 or OR214_RS19195 or OR214_RS22045 or OR214_RS19475 or OR214_RS16255
Subsystem: Carbon fixation pathways in prokaryotes

1. 4-Nitrophenyl phosphate phosphohydrolase, EC 3.1.3.1, 3.1.3.2, 3.1.3.41
   4-nitrophenyl phosphate(2-) + H2O → H+ + phosphate + 4-Hydroxynitrobenzene, p-Nitrophenol  (cytosol)
   Genes: OR214_RS06025 or OR214_RS06020
Subsystem: Aminobenzoate degradation

1. aldehyde dehydrogenase (formaldehyde, NAD), EC 1.2.1.46
   formaldehyde + H2O + NAD+ → Formate + 2 H+ + NADH  (cytosol)
Subsystem: Methane metabolism

1. Glucose-1-Phosphate Thymidylyltransferase, EC 2.7.7.24
   dTTP + D-Glucose 1-phosphate + H+ → dTDP-glucose(2-) + Diphosphate  (cytosol)
   Genes: OR214_RS09165
2. DTDPglucose 4, 6-Dehydratase, EC 4.2.1.46
   dTDP-glucose(2-) → dTDP-4-dehydro-6-deoxy-alpha-D-glucose(2-) + H2O  (cytosol)
   Genes: OR214_RS09175
Subsystem: Nucleotide sugar metabolism

1. glutamyl-tRNA reductase, EC 1.2.1.70
   L-Glutamyl-tRNA(Glu) + H+ + NADPH → L-Glutamate 1-semialdehyde + NADP+ + tRNA (Glu)  (cytosol)
   Genes: OR214_RS21775
2. Glutamyl-tRNA synthetase, EC 6.1.1.17
   ATP + L-glutamate + tRNA (Glu) → AMP + L-Glutamyl-tRNA(Glu) + Diphosphate  (cytosol)
   Genes: OR214_RS00650
Subsystem: tRNA Charging

1. GTP Cyclohydrolase I, EC 3.5.4.16
   GTP + H2O → 7,8-dihydroneopterin 3-triphosphate(4-) + Formate + H+  (cytosol)
   Genes: OR214_RS22265 or OR214_RS12550
2. Tetrahydrobiopterin-4A-Carbinolamine Dehydratase
   4a-hydroxytetrahydrobiopterin → 6,7-dihydrobiopterin + H2O  (cytosol)
   Genes: OR214_RS06550
Subsystem: Tetrahydrobiopterin metabolism

1. Carboxylic Acid Dissociation, EC 4.2.1.1
   CO2 + H2O ⇌ H+ + Bicarbonate  (cytosol)
   Genes: OR214_RS22205 or OR214_RS19320
2. Peroxidase (Multiple Substrates), EC 1.11.1.21, 1.11.1.6, 1.11.1.7
   Hydrogen peroxide + methanol → formaldehyde + 2 H2O  (cytosol)
Subsystem: Miscellaneous

1. Hydroxymethylglutaryl CoA synthase, EC 2.3.3.10
   CoA + H+ + Hydroxymethylglutaryl-CoA ⇌ Acetoacetyl-CoA + Acetyl-CoA + H2O  (cytosol)
Subsystem: Squalene and cholesterol synthesis

1. phosphonoacetaldehyde hydrolase, EC 3.11.1.1
   H2O + Phosphonoacetaldehyde → Acetaldehyde + phosphate  (cytosol)
   Genes: OR214_RS19745
Subsystem: Aminophosphonate metabolism

1. Inorganic Diphosphatase, EC 3.6.1.1
   H2O + Diphosphate → H+ + 2 phosphate  (cytosol)
   Genes: OR214_RS24750
Subsystem: Oxidative phosphorylation

1. Acetyl-CoA:acetoacetyl-CoA transferase, alpha subunit (EC 2.8.3.8), EC 2.8.3.-
   Naphthyl-2-methyl-succinic acid + Succinyl-CoA ⇌ Naphthyl-2-methyl-succinyl-CoA + Succinate  (cytosol)
   Genes: unknown gene and OR214_RS18220
Subsystem: Naphthalene degradation